One subsystem of AGORA2 Escherichia coli KTE141, a genome-scale metabolic model of Escherichia coli KTE141, version 2.01: 4 reactions and 6 genes.

1. Adenine Phosphoribosyltransferase, EC 2.4.2.7, 2.4.2.8
   Adenine + 5-Phospho-alpha-D-ribose 1-diphosphate -> AMP + Diphosphate  (cytosol)
   Genes: A1YS_RS18455 or WP_000127356.1
   Rhea 16612; KEGG R00190; MetaNetX MNXR95482

2. Guanine Phosphoribosyltransferase, EC 2.4.2.22, 2.4.2.7, 2.4.2.8
   Guanine + 5-Phospho-alpha-D-ribose 1-diphosphate -> GMP + Diphosphate  (cytosol)
   Genes: A1YS_RS20185 or A1YS_RS19315
   Rhea 25427; KEGG R01229; MetaNetX MNXR100409

3. Hypoxanthine Phosphoribosyltransferase (Hypoxanthine), EC 2.4.2.8
   Hypoxanthine + 5-Phospho-alpha-D-ribose 1-diphosphate -> IMP + Diphosphate  (cytosol)
   Genes: A1YS_RS20185
   Rhea 17976; KEGG R01132; MetaNetX MNXR100752

4. uracil phosphoribosyltransferase, EC 2.4.2.9
   5-Phospho-alpha-D-ribose 1-diphosphate + uracil -> Diphosphate + UMP  (cytosol)
   Genes: (WP_001295473.1 or A1YS_RS08250) and unknown gene
   KEGG R00966; MetaNetX MNXR105142

Genes: A1YS_RS18455, WP_000127356.1, A1YS_RS20185, A1YS_RS19315, WP_001295473.1, A1YS_RS08250

Subsystem: Nucleotide salvage pathway